One subsystem of 863372.38 (emmamglass/ProbioticsAndWomensHealth), a genome-scale metabolic model of Herbaspirillum huttiense: 7 reactions and 10 genes.
The model file names no subsystems; reactions are grouped by the subsystem or pathway that their identifiers have in BiGG, VMH, KEGG or MetaCyc, so a group may be only a fragment of its pathway.
Identifiers like hhf:E2K99_21555 are KEGG genes, often of other species, which seem to stand in for this genome's matching genes.

1. S-Adenosyl-L-Methionine:Malonyl-Coa O-Methyltransferase, EC 2.1.1.197
   S-Adenosyl-L-methionine + Malonyl-CoA ⇌ Malonyl-CoA methyl ester + S-Adenosyl-homocysteine  (cytosol)
   Genes: hhf:E2K99_21555 or amed:B224_3698 or msq:BKP64_02015

2. Pimelyl-[Acyl-Carrier Protein] Methyl Ester Hydrolase, EC 3.1.1.85
   O-[S-(6-methoxycarbonylhexanoyl)pantetheine-4'-phosphoryl]-L-serine(1-) residue + H2O ⇌ 7-Hydroxy-7-oxoheptanoyl-[acyl-carrier protein] + Methanol  (cytosol)
   Genes: gme:Gmet_0843

3. 6-Carboxyhexanoyl-Coa:L-Alanine C-Carboxyhexanoyltransferase (Decarboxylating), EC 2.3.1.47
   Pimeloyl-CoA + L-Alanine + H+ ⇌ 8-Amino-7-oxononanoate + CoA + CO2  (cytosol)
   Genes: plp:Ple7327_4588 or hhf:E2K99_12920

4. 7,8-diaminonanoate transaminase, EC 2.6.1.62
   S-Adenosyl-L-methionine + 8-Amino-7-oxononanoate ⇌ 7-8-Diaminononanoate + S-Adenosyl-4-methylthio-2-oxobutanoate  (cytosol)
   Genes: hhf:E2K99_12925

5. 7,8-Diaminononanoate:carbon-dioxide cyclo-ligase, EC 6.3.3.3
   ATP + CO2 + 7-8-Diaminononanoate → Dethiobiotin + ADP + Phosphate + 3 H+  (cytosol)
   Genes: hhf:E2K99_12930 or sgl:SG1466

6. Biotin:CoA ligase (AMP-forming), EC 6.2.1.11, 6.3.4.10, 6.3.4.11
   BIOT + ATP → Biotinyl-5-AMP + PPi  (cytosol)
   Genes: hhf:E2K99_22205

7. Biotinyl-5'-AMP:apo-[carboxylase] ligase (AMP-forming), EC 6.3.4.10, 6.3.4.11, 6.3.4.15
   Apo-[carboxylase] + Biotinyl-5-AMP ⇌ AMP + 2 H+ + Holo-[carboxylase]  (cytosol)
   Genes: hhf:E2K99_22205

Subsystem: Biotin metabolism